One subsystem of Path2Models BMID000000140672, a genome-scale metabolic model of Truepera radiovictrix (strain DSM 17093 / CIP 108686 / LMG 22925 / RQ-24): 13 reactions and 12 genes.
The model assigns no subsystems; reactions are grouped by the KEGG pathway of their KEGG reaction, so a group may be only a fragment of its pathway. Arrows are two-way because the pipeline did not curate directions.

1. D-glyceraldehyde-3-phosphate aldose-ketose-isomerase, EC 5.3.1.1
   glycerone phosphate <-> D-glyceraldehyde 3-phosphate  (intracellular)
   Genes: Trad_0457 or MetaCyc_GH4M_471_MONOMER
   KEGG R01015

2. 1D-myo-Inositol 4-phosphate phosphohydrolase, EC 3.1.3.25
   H2O + 1D-myo-inositol 4-phosphate(2-) <-> myo-inositol + phosphate  (intracellular)
   Genes: Trad_2759
   KEGG R01186

3. 1D-myo-Inositol 3-phosphate phosphohydrolase, EC 3.1.3.25
   H2O + 1D-myo-inositol 3-phosphate(2-) <-> myo-inositol + phosphate  (intracellular)
   Genes: Trad_2759 or MetaCyc_GH4M_2297_MONOMER or MetaCyc_GH4M_2810_MONOMER
   KEGG R01187

4. myo-Inositol:NAD+ 2-oxidoreductase, EC 1.1.1.18
   H(+) + NADH(2-) + 2,4,6/3,5-pentahydroxycyclohexanone <-> myo-inositol + NAD(+)  (intracellular)
   Genes: Trad_1231 or Trad_1233
   KEGG R01183

5. 1D-myo-Inositol 1-phosphate phosphohydrolase, EC 3.1.3.25
   H2O + 1D-myo-inositol 1-phosphate(2-) <-> myo-inositol + phosphate  (intracellular)
   Genes: Trad_2759 or MetaCyc_GH4M_2297_MONOMER or MetaCyc_GH4M_2810_MONOMER
   KEGG R01185

6. 3-Oxopropanoate:NAD+ oxidoreductase (decarboxylating, CoA-acetylating), EC 1.2.1.-, 1.2.1.18, 1.2.1.27
   CoA + 3-oxopropanoate + NAD(+) <-> NADH(2-) + CO(2) + acetyl-CoA(4-)  (intracellular)
   Genes: Trad_1227
   KEGG R00705

7. 3-Oxopropanoate:NADP+ oxidoreductase (decarboxylating, CoA-acetylating), EC 1.2.1.-, 1.2.1.18
   CO(2) + acetyl-CoA(4-) + NADPH <-> CoA + 3-oxopropanoate + NADP(+)  (intracellular)
   Genes: Trad_1227
   KEGG R00706

8. D-chiro-inositol:NAD+ oxidoreductase, EC 1.1.1.18, 1.1.1.n6
   H(+) + NADH(2-) + 2D-2,3,5/4,6-pentahydroxycyclohexanone <-> 1D-chiro-inositol + NAD(+)  (intracellular)
   Genes: Trad_1231 or Trad_1233
   KEGG R09951

9. 2,4,6/3,5-Pentahydroxycyclohexanone hydro-lyase, EC 4.2.1.44
   H(+) + 3D-3,5/4-trihydroxycyclohexane-1,2-dione + H2O <-> 2,4,6/3,5-pentahydroxycyclohexanone  (intracellular)
   Genes: Trad_1229
   KEGG R02782

10. 3D-(3,5/4)-Trihydroxycyclohexane-1,2-dione acylhydrolase (decyclizing), EC 3.7.1.-, 3.7.1.n2
   H(+) + 3D-3,5/4-trihydroxycyclohexane-1,2-dione + H2O <-> H(+) + 5-deoxy-D-glucuronate  (intracellular)
   Genes: Trad_1232
   KEGG R08603

11. 5-Deoxy-glucuranate isomerase, EC 5.3.1.-, 5.3.1.n1
   5-dehydro-2-deoxy-D-gluconate <-> 5-deoxy-D-glucuronate  (intracellular)
   Genes: Trad_1228
   KEGG R08503

12. ATP:5-dehydro-2-deoxy-D-gluconate 6-phosphotransferase, EC 2.7.1.92
   H(+) + 6-phosphonato-5-dehydro-2-deoxy-D-gluconate(3-) + ADP <-> 5-dehydro-2-deoxy-D-gluconate + ATP  (intracellular)
   Genes: Trad_1225
   KEGG R05661

13. 1D-myo-inositol-3-phosphate lyase (isomerizing), EC 5.5.1.4
   beta-D-glucose 6-phosphate(2-) <-> 1D-myo-inositol 3-phosphate(2-)  (intracellular)
   KEGG R07324

Subsystem: Inositol phosphate metabolism